B_wexlerae (DriesClose/Validation-PaRMMoSaHN): guanosine nucleotides degradation I
Organism: an organism or community that the file does not name
30 reactions and 8 genes.

reaction | equation | compartment | EC | gene rule | PMID
rxn00132_c0: Adenosine 5'-monophosphate phosphohydrolase | H2O + AMP -> Phosphate + Adenosine | cytosol | 3.1.3.5 | KMAKEL_13225 | -
rxn00927_c0: Adenosine ribohydrolase | H2O + Adenosine -> Adenine + D-Ribose | cytosol | 3.2.2.1 | KMAKEL_05035 | -
rxn01545_c0: Xanthosine ribohydrolase | H2O + Xanthosine <-> D-Ribose + XAN | cytosol | 3.2.2.1 | KMAKEL_05035 | -
rxn01683_c0: N-D-ribosylpurine ribohydrolase | H2O + Nebularine <-> D-Ribose + Purine | cytosol | 3.2.2.1 | KMAKEL_05035 | -
rxn15319_c0: N-D-ribosylpurine ribohydrolase | H2O + Nebularine <-> Purine + beta-D-Ribofuranose | cytosol | 3.2.2.1 | KMAKEL_05035 | -
rxn15162_c0: Adenosine ribohydrolase | H2O + Adenosine <-> Adenine + beta-D-Ribofuranose | cytosol | 3.2.2.1 | KMAKEL_05035 | -
rxn15229_c0: Guanosine ribohydrolase | H2O + Guanosine <-> Guanine + beta-D-Ribofuranose | cytosol | 3.2.2.1 | KMAKEL_05035 | -
rxn15248_c0: Inosine ribohydrolase | H2O + Inosine <-> HYXN + beta-D-Ribofuranose | cytosol | 3.2.2.1 | KMAKEL_05035 | -
rxn01297_c0: hypoxanthine:NAD+ oxidoreductase | H2O + NAD + HYXN <-> H+ + NADH + XAN | cytosol | 1.17.1.4, 1.1.1.204 | (KMAKEL_06070 or KMAKEL_18490 or KMAKEL_18905 or KMAKEL_18915 or KMAKEL_18925) and KMAKEL_18920 | -
rxn01522_c0: xanthine:NAD+ oxidoreductase | H2O + NAD + XAN <-> H+ + NADH + Urate | cytosol | 1.17.1.4, 1.1.1.204 | (KMAKEL_06070 or KMAKEL_18490 or KMAKEL_18905 or KMAKEL_18915) and KMAKEL_18920 and KMAKEL_18925 | -
rxn15307_c0: Xanthosine ribohydrolase | H2O + Xanthosine <-> XAN + beta-D-Ribofuranose | cytosol | 3.2.2.1 | KMAKEL_05035 | -
rxn00363_c0: Cytidine-5'-monophosphate phosphohydrolase | H2O + CMP -> Phosphate + Cytidine | cytosol | 3.1.3.5 | KMAKEL_13225 | -
rxn00708_c0: Uridine 5'-monophosphate phosphohydrolase | H2O + UMP -> Phosphate + Uridine | cytosol | 3.1.3.5 | KMAKEL_13225 | -
rxn00831_c0: Inosine 5'-monophosphate phosphohydrolase | H2O + IMP -> Phosphate + Inosine | cytosol | 3.1.3.5 | KMAKEL_13225 | -
rxn01299_c0: Inosine ribohydrolase | H2O + Inosine -> D-Ribose + HYXN | cytosol | 3.2.2.1 | KMAKEL_05035 | -
rxn00913_c0: Guanosine 5'-monophosphate phosphohydrolase | H2O + GMP -> Phosphate + Guanosine | cytosol | 3.1.3.5 | KMAKEL_13225 | -
rxn01226_c0: Guanosine ribohydrolase | H2O + Guanosine -> D-Ribose + Guanine | cytosol | 3.2.2.1 | KMAKEL_05035 | -
rxn01547_c0: Guanosine aminohydrolase | H2O + H+ + Guanosine -> NH3 + Xanthosine | cytosol | 3.5.4.15 | - | -
rxn01145_c0: Thymidylate 5'-phosphohydrolase | H2O + dTMP -> Phosphate + Thymidine | cytosol | 3.1.3.5 | KMAKEL_13225 | -
rxn01218_c0: 2'-Deoxycytidine 5'-monophosphate phosphohydrolase | H2O + dCMP -> Phosphate + Deoxycytidine | cytosol | 3.1.3.5 | KMAKEL_13225 | -
rxn01445_c0: 2'-Deoxyguanosine 5'-monophosphate phosphohydrolase | H2O + dGMP -> Phosphate + Deoxyguanosine | cytosol | 3.1.3.5 | KMAKEL_13225 | -
rxn01507_c0: 2'-Deoxyadenosine 5'-monophosphate phosphohydrolase | H2O + dAMP -> Phosphate + Deoxyadenosine | cytosol | 3.1.3.5 | KMAKEL_13225 | -
rxn01521_c0: 2'-Deoxyuridine 5'-monophosphate phosphohydrolase | H2O + dUMP -> Phosphate + Deoxyuridine | cytosol | 3.1.3.5 | KMAKEL_13225 | -
rxn01670_c0: Nicotinamide ribonucleotide phosphohydrolase | H2O + Nicotinamide ribonucleotide -> Phosphate + N-Ribosylnicotinamide | cytosol | 3.1.3.5 | KMAKEL_13225 | -
rxn00942_c0: N-Ribosylnicotinamide ribohydrolase | H2O + N-Ribosylnicotinamide -> H+ + D-Ribose + Nicotinamide | cytosol | 3.2.2.1 | KMAKEL_05035 | -
rxn15165_c0: N-ribosylnicotinamide ribohydrolase | H2O + N-Ribosylnicotinamide -> H+ + Nicotinamide + beta-D-Ribofuranose | cytosol | 3.2.2.1 | KMAKEL_05035 | -
rxn01961_c0: Xanthosine 5'-phosphate phosphohydrolase | H2O + XMP -> Phosphate + Xanthosine | cytosol | 3.1.3.5 | KMAKEL_13225 | -
rxn02400_c0: Nicotinate D-ribonucleotide phosphohydrolase | H2O + Nicotinate ribonucleotide -> Phosphate + Nicotinate D-ribonucleoside | cytosol | 3.1.3.5 | KMAKEL_13225 | -
rxn05050_c0: 5'-ribonucleotide phosphohydrolase | H2O + 5'-Ribonucleotide -> Phosphate + H+ + Ribonucleoside | cytosol | 3.1.3.5 | KMAKEL_13225 | -
rxn09010_c0: 5'-nucleotidase (dIMP) | H2O + dIMP -> Phosphate + Deoxyinosine | cytosol | 3.1.3.5 | KMAKEL_13225 | -

Genes: KMAKEL_13225, KMAKEL_05035, KMAKEL_06070, KMAKEL_18490, KMAKEL_18905, KMAKEL_18915, KMAKEL_18925, KMAKEL_18920